iKY620 (Fxe/biomodels): genome-scale metabolic model of an organism or community that the file does not name
File iKY620.xml in the GitHub repository Fxe/biomodels.

The model has 745 reactions, 737 metabolites and 620 genes. Metabolites by compartment: unstated 675, extracellular space 34, periplasm 27, t 1.
The model file names no subsystems; reactions are grouped by the subsystem or pathway that their identifiers have in BiGG, VMH, KEGG or MetaCyc, so a group may be only a fragment of its pathway.

Subsystems (reactions, genes):
- Reactions with no subsystem: 678, 490
- Transport: 67, 133